Biomass in an organism or community that the file does not name (part 2 of 2)
Subsystem of Generated by getModelFromHomology using iCre (pramotec/GSMN_chlamy), a genome-scale metabolic model of an organism or community that the file does not name. It holds 3 reactions.

3. Biomass (mixotrophic) updated
   0.037062 Acetate [cytosol] + 3.9542e-06 alpha-Carotene [chloroplast] + 0.27926 L-Alanyl-tRNA(Ala) [cytosol] + 7.9084e-07 Antheraxanthin [thylakoid Lumen] + 0.52414 L-Arabinose [cytosol] + 0.093656 L-Arginyl-tRNA(Arg) [cytosol] + 0.069538 L-Asparaginyl-tRNA(Asn) [cytosol] + 0.069538 L-Aspartyl-tRNA(Asp) [cytosol] + 0.001185 2'-O-all-cis-5,9,12,15-octadecatetraenoyl-sulfoquinovosyldiacylglycerol (2'-18:4(5,9,12,15)/18:1(11Z)/16:0) [cytosol] + 0.001185 2'-O-all-cis-5,9,12,15-octadecatetraenoyl-sulfoquinovosyldiacylglycerol (2'-18:4(5,9,12,15)/18:1(9Z)/16:0) [cytosol] + 0.0011872 2'-O-all-cis-5,9,12,15-octadecatetraenoyl-sulfoquinovosyldiacylglycerol (2'-18:4(5,9,12,15)/18:2(9Z,12Z)/16:0) [cytosol] + 0.0011894 2'-O-all-cis-5,9,12,15-octadecatetraenoyl-sulfoquinovosyldiacylglycerol (2'-18:4(5,9,12,15)/18:3(9Z,12Z,15Z)/16:0) [cytosol] + 0.0011828 2'-O-all-cis-5,9,12-octadecatrienoyl-sulfoquinovosyldiacylglycerol (2'-18:3(5,9,12)/18:1(11Z)/16:0) [cytosol] + 0.0011828 2'-O-all-cis-5,9,12-octadecatrienoyl-sulfoquinovosyldiacylglycerol (2'-18:3(5,9,12)/18:1(9Z)/16:0) [cytosol] + 0.001185 2'-O-all-cis-5,9,12-octadecatrienoyl-sulfoquinovosyldiacylglycerol (2'-18:3(5,9,12)/18:2(9Z,12Z)/16:0) [cytosol] + 0.0011872 2'-O-all-cis-5,9,12-octadecatrienoyl-sulfoquinovosyldiacylglycerol (2'-18:3(5,9,12)/18:3(9Z,12Z,15Z)/16:0) [cytosol] + 92.4316 ATP [cytosol] + 2e-06 Biotin [cytosol] + 0.025263 Butyrate (n-C4:0) [cytosol] + 1.1072e-05 beta-Carotene [thylakoid Lumen] + 0.0078428 Chlorophyll a [thylakoid Lumen] + 0.014341 Chlorophyll b [thylakoid Lumen] + 0.10421 CTP [cytosol] + 0.012243 L-Cysteinyl-tRNA(Cys) [cytosol] + 0.0021797 dATP [cytosol] + 0.003875 dCTP [cytosol] + 0.0017281 Digalactosyldiacylglycerol (1-(9Z)-octadecenoyl,2-hexadecanoyl, 18:1(9Z)/16:0) [chloroplast] + 0.00029975 Digalactosyldiacylglycerol (1-(9Z)-octadecenoyl,2-(7Z)-hexadecenoyl, 18:1(9Z)/16:1(7Z)) [chloroplast] + 0.00029975 Digalactosyldiacylglycerol (1-(9Z)-octadecenoyl,2-(9Z)-hexadecenoyl, 18:1(9Z)/16:1(9Z)) [chloroplast] + 0.00040055 Digalactosyldiacylglycerol (1-(9Z)-octadecenoyl,2-(7Z,10Z)-hexadecadienoyl, 18:1(9Z)/16:2(7Z,10Z)) [chloroplast] + 0.00020072 Digalactosyldiacylglycerol (1-(9Z)-octadecenoyl,2-(4Z,7Z,10Z)-hexadecatrienoyl, 18:1(9Z)/16:3(4Z,7Z,10Z)) [chloroplast] + 0.00020072 Digalactosyldiacylglycerol (1-(9Z)-octadecenoyl,2-(7Z,10Z,13Z)-hexadecatrienoyl, 18:1(9Z)/16:3(7Z,10Z,13Z)) [chloroplast] + 0.0033305 Digalactosyldiacylglycerol (1-(9Z,12Z)-octadecadienoyl,2-hexadecanoyl, 18:2(9Z,12Z)/16:0) [chloroplast] + 0.00030041 Digalactosyldiacylglycerol (1-(9Z,12Z)-octadecadienoyl,2-(7Z)-hexadecenoyl, 18:2(9Z,12Z)/16:1(7Z)) [chloroplast] + 0.00030041 Digalactosyldiacylglycerol (1-(9Z,12Z)-octadecadienoyl,2-(9Z)-hexadecenoyl, 18:2(9Z,12Z)/16:1(9Z)) [chloroplast] + 0.00053524 Digalactosyldiacylglycerol (1-(9Z,12Z)-octadecadienoyl,2-(7Z,10Z)-hexadecadienoyl, 18:2(9Z,12Z)/16:2(7Z,10Z)) [chloroplast] + 0.00026821 Digalactosyldiacylglycerol (1-(9Z,12Z)-octadecadienoyl,2-(4Z,7Z,10Z)-hexadecatrienoyl, 18:2(9Z,12Z)/16:3(4Z,7Z,10Z)) [chloroplast] + 0.00026821 Digalactosyldiacylglycerol (1-(9Z,12Z)-octadecadienoyl,2-(7Z,10Z,13Z)-hexadecatrienoyl, 18:2(9Z,12Z)/16:3(7Z,10Z,13Z)) [chloroplast] + 0.0024033 Digalactosyldiacylglycerol (1-(9Z,12Z,15Z)-octadecatrienoyl,2-hexadecanoyl, 18:3(9Z,12Z,15Z)/16:0) [chloroplast] + 0.00053643 Digalactosyldiacylglycerol (1-(9Z,12Z,15Z)-octadecatrienoyl,2-(7Z,10Z)-hexadecadienoyl, 18:3(9Z,12Z,15Z)/16:2(7Z,10Z)) [chloroplast] + 0.00073922 Digalactosyldiacylglycerol (1-(9Z,12Z,15Z)-octadecatrienoyl,2-(4Z,7Z,10Z)-hexadecatrienoyl, 18:3(9Z,12Z,15Z)/16:3(4Z,7Z,10Z)) [chloroplast] + 0.00073922 Digalactosyldiacylglycerol (1-(9Z,12Z,15Z)-octadecatrienoyl,2-(7Z,10Z,13Z)-hexadecatrienoyl, 18:3(9Z,12Z,15Z)/16:3(7Z,10Z,13Z)) [chloroplast] + 0.00026941 Digalactosyldiacylglycerol (1-(9Z,12Z,15Z)-octadecatrienoyl,2-(4Z,7Z,10Z,13Z)-hexadecatetraenoyl, 18:3(9Z,12Z,15Z)/16:4(4Z,7Z,10Z,13Z)) [chloroplast] + 0.003875 dGTP [cytosol] + 7.6956e-05 diacylglyceryl-N,N,N-trimethylhomoserine (16:0/18:1(11Z)) [cytosol] + 7.6956e-05 diacylglyceryl-N,N,N-trimethylhomoserine (16:0/18:1(9Z)) [cytosol] + 0.0011112 diacylglyceryl-N,N,N-trimethylhomoserine (16:0/18:2(9Z,12Z)) [cytosol] + 0.0038999 diacylglyceryl-N,N,N-trimethylhomoserine (16:0/18:3(5Z,9Z,12Z)) [cytosol] + 0.002095 diacylglyceryl-N,N,N-trimethylhomoserine (16:0/18:4(5Z,9Z,12Z,15Z)) [cytosol] + 7.4335e-05 diacylglyceryl-N,N,N-trimethylhomoserine (18:1(11Z)/18:1(11Z)) [cytosol] + 7.4335e-05 diacylglyceryl-N,N,N-trimethylhomoserine (18:1(11Z)/18:1(9Z)) [cytosol] + 0.00020123 diacylglyceryl-N,N,N-trimethylhomoserine (18:1(11Z)/18:2(9Z,12Z)) [cytosol] + 0.00040353 diacylglyceryl-N,N,N-trimethylhomoserine (18:1(11Z)/18:3(5Z,9Z,12Z)) [cytosol] + 0.00026974 diacylglyceryl-N,N,N-trimethylhomoserine (18:1(11Z)/18:4(5Z,9Z,12Z,15Z)) [cytosol] + 7.4335e-05 diacylglyceryl-N,N,N-trimethylhomoserine (18:1(9Z)/18:1(11Z)) [cytosol] + 7.4335e-05 diacylglyceryl-N,N,N-trimethylhomoserine (18:1(9Z)/18:1(9Z)) [cytosol] + 0.00020123 diacylglyceryl-N,N,N-trimethylhomoserine (18:1(9Z)/18:2(9Z,12Z)) [cytosol] + 0.00040353 diacylglyceryl-N,N,N-trimethylhomoserine (18:1(9Z)/18:3(5Z,9Z,12Z)) [cytosol] + 0.00026974 diacylglyceryl-N,N,N-trimethylhomoserine (18:1(9Z)/18:4(5Z,9Z,12Z,15Z)) [cytosol] + 7.4531e-05 diacylglyceryl-N,N,N-trimethylhomoserine (18:2(9Z,12Z)/18:1(11Z)) [cytosol] + 7.4531e-05 diacylglyceryl-N,N,N-trimethylhomoserine (18:2(9Z,12Z)/18:1(9Z)) [cytosol] + 0.00040353 diacylglyceryl-N,N,N-trimethylhomoserine (18:2(9Z,12Z)/18:2(9Z,12Z)) [cytosol] + 0.0016184 diacylglyceryl-N,N,N-trimethylhomoserine (18:2(9Z,12Z)/18:3(5Z,9Z,12Z)) [cytosol] + 7.5126e-05 diacylglyceryl-N,N,N-trimethylhomoserine (18:2(9Z,12Z)/18:4(5Z,9Z,12Z,15Z)) [cytosol] + 0.00033628 diacylglyceryl-N,N,N-trimethylhomoserine (18:3(9Z,12Z,15Z)/18:1(11Z)) [cytosol] + 0.00033628 diacylglyceryl-N,N,N-trimethylhomoserine (18:3(9Z,12Z,15Z)/18:1(9Z)) [cytosol] + 0.0010818 diacylglyceryl-N,N,N-trimethylhomoserine (18:3(9Z,12Z,15Z)/18:3(5Z,9Z,12Z)) [cytosol] + 0.00040677 diacylglyceryl-N,N,N-trimethylhomoserine (18:3(9Z,12Z,15Z)/18:4(5Z,9Z,12Z,15Z)) [cytosol] + 0.0021797 dTTP [cytosol] + 0.000223 FAD [cytosol] + 0.697 D-Galactose [cytosol] + 0.09182 L-Glutaminyl-tRNA(Gln) [cytosol] + 0.09182 L-Glutamyl-tRNA(Glu) [cytosol] + 0.012084 Glycerol [cytosol] + 0.11386 Glycyl-tRNA(Gly) [cytosol] + 5.9e-05 Reduced glutathione [cytosol] + 0.10421 GTP [cytosol] + 92.4 H2O [cytosol] + 0.012732 L-Histidyl-tRNA(His) [cytosol] + 0.037952 L-Isoleucyl-tRNA(Ile) [cytosol] + 0.093044 L-Leucyl-tRNA(Leu) [cytosol] + 5.1405e-06 Loroxanthin [thylakoid Lumen] + 9.8855e-06 Lutein [thylakoid Lumen] + 0.030607 L-Lysine-tRNA (Lys) [cytosol] + 0.32836 D-Mannose [cytosol] + 0.012732 L-Methionyl-tRNA (Met) [cytosol] + 0.00020049 Monogalactosyldiacylglycerol (1-(9Z,12Z)-octadecadienoyl,2-hexadecanoyl, 18:2(9Z,12Z)/16:0) [chloroplast] + 0.00020103 Monogalactosyldiacylglycerol (1-(9Z,12Z)-octadecadienoyl,2-(7Z)-hexadecenoyl, 18:2(9Z,12Z)/16:1(7Z)) [chloroplast] + 0.00020103 Monogalactosyldiacylglycerol (1-(9Z,12Z)-octadecadienoyl,2-(9Z)-hexadecenoyl, 18:2(9Z,12Z)/16:1(9Z)) [chloroplast] + 0.00040314 Monogalactosyldiacylglycerol (1-(9Z,12Z)-octadecadienoyl,2-(7Z,10Z)-hexadecadienoyl, 18:2(9Z,12Z)/16:2(7Z,10Z)) [chloroplast] + 0.00040422 Monogalactosyldiacylglycerol (1-(9Z,12Z)-octadecadienoyl,2-(4Z,7Z,10Z)-hexadecatrienoyl, 18:2(9Z,12Z)/16:3(4Z,7Z,10Z)) [chloroplast] + 0.00040422 Monogalactosyldiacylglycerol (1-(9Z,12Z)-octadecadienoyl,2-(7Z,10Z,13Z)-hexadecatrienoyl, 18:2(9Z,12Z)/16:3(7Z,10Z,13Z)) [chloroplast] + 0.0032425 Monogalactosyldiacylglycerol (1-(9Z,12Z)-octadecadienoyl,2-(4Z,7Z,10Z,13Z)-hexadecatetraenoyl, 18:2(9Z,12Z)/16:4(4Z,7Z,10Z,13Z)) [chloroplast] + 0.00020103 Monogalactosyldiacylglycerol (1-(9Z,12Z,15Z)-octadecatrienoyl,2-hexadecanoyl, 18:3(9Z,12Z,15Z)/16:0) [chloroplast] + 0.00040423 Monogalactosyldiacylglycerol (1-(9Z,12Z,15Z)-octadecatrienoyl,2-(7Z,10Z)-hexadecadienoyl, 18:3(9Z,12Z,15Z)/16:2(7Z,10Z)) [chloroplast] + 0.0032425 Monogalactosyldiacylglycerol (1-(9Z,12Z,15Z)-octadecatrienoyl,2-(4Z,7Z,10Z)-hexadecatrienoyl, 18:3(9Z,12Z,15Z)/16:3(4Z,7Z,10Z)) [chloroplast] + 0.0032425 Monogalactosyldiacylglycerol (1-(9Z,12Z,15Z)-octadecatrienoyl,2-(7Z,10Z,13Z)-hexadecatrienoyl, 18:3(9Z,12Z,15Z)/16:3(7Z,10Z,13Z)) [chloroplast] + 0.028449 Monogalactosyldiacylglycerol (1-(9Z,12Z,15Z)-octadecatrienoyl,2-(4Z,7Z,10Z,13Z)-hexadecatetraenoyl, 18:3(9Z,12Z,15Z)/16:4(4Z,7Z,10Z,13Z)) [chloroplast] + 0.001787 NAD+ [cytosol] + 4.5e-05 NADH [cytosol] + 0.000112 NADP+ [cytosol] + 0.000335 NADPH [cytosol] + 4.3496e-06 Neoxanthin [thylakoid Lumen] + 0.0019194 1-Phosphatidyl-D-myo-inositol (1-(11Z)-octadecenoyl,2-hexadecanoyl, 18:1(11Z)/16:0) [cytosol] + 0.00025839 1-Phosphatidyl-D-myo-inositol (1-(9Z)-octadecenoyl,2-hexadecanoyl, 18:1(9Z)/16:0) [cytosol] + 0.0023457 phosphatidylethanolamine (18:0/18:3(5Z,9Z,12Z)) [cytosol] + 0.00065336 phosphatidylethanolamine (18:0/18:4(5Z,9Z,12Z,15Z)) [cytosol] + 0.0031073 phosphatidylethanolamine (18:1(11Z)/18:3(5Z,9Z,12Z)) [cytosol] + 0.00012718 phosphatidylethanolamine (18:1(11Z)/18:4(5Z,9Z,12Z,15Z)) [cytosol] + 9.4162e-05 phosphatidylethanolamine (18:1(9Z)/18:3(5Z,9Z,12Z)) [cytosol] + 3.8538e-06 phosphatidylethanolamine (18:1(9Z)/18:4(5Z,9Z,12Z,15Z)) [cytosol] + 0.00019654 phosphatidylethanolamine (18:2(9Z,12Z)/18:3(5Z,9Z,12Z)) [cytosol] + 0.00061111 Phosphatidylglycerol (1-(11Z)-octadecenoyl,2-hexadecanoyl, 18:1(11Z)/16:0) [chloroplast] + 0.00044936 Phosphatidylglycerol (1-(11Z)-octadecenoyl,2-(3E)-hexadecenoyl, 18:1(11Z)/16:1(3E)) [chloroplast] + 0.00061111 Phosphatidylglycerol (1-(9Z)-octadecenoyl,2-hexadecanoyl, 18:1(9Z)/16:0) [chloroplast] + 0.00044936 Phosphatidylglycerol (1-(9Z)-octadecenoyl,2-(3E)-hexadecenoyl, 18:1(9Z)/16:1(3E)) [chloroplast] + 0.00073531 Phosphatidylglycerol (1-(9Z,12Z)-octadecadienoyl,2-hexadecanoyl, 18:2(9Z,12Z)/16:0) [chloroplast] + 0.0033588 Phosphatidylglycerol (1-(9Z,12Z)-octadecadienoyl,2-(3E)-hexadecenoyl, 18:2(9Z,12Z)/16:1(3E)) [chloroplast] + 0.0007373 Phosphatidylglycerol (1-(9Z,12Z,15Z)-octadecatrienoyl,2-hexadecanoyl, 18:3(9Z,12Z,15Z)/16:0) [chloroplast] + 0.0012322 Phosphatidylglycerol (1-(9Z,12Z,15Z)-octadecatrienoyl,2-(3E)-hexadecenoyl, 18:3(9Z,12Z,15Z)/16:1(3E)) [chloroplast] + 0.040034 L-Phenylalanyl-tRNA(Phe) [cytosol] + 0.030046 Propionate (n-C3:0) [cytosol] + 0.051909 L-Prolyl-tRNA(Pro) [cytosol] + 1.0378e-06 Rhodopsin [eyespot] + 0.020813 L-Seryl-tRNA(Ser) [cytosol] + 0.0024454 Sulfoquinovosyldiacylglycerol (dihexadecanoyl, n-C16:0) [chloroplast] + 0.00048321 Sulfoquinovosyldiacylglycerol (1-(11Z)-octadecenoyl,2-hexadecanoyl, 18:1(11Z)/16:0) [chloroplast] + 0.00048321 Sulfoquinovosyldiacylglycerol (1-(9Z)-octadecenoyl,2-hexadecanoyl, 18:1(9Z)/16:0) [chloroplast] + 0.0007266 Sulfoquinovosyldiacylglycerol (1-(9Z,12Z)-octadecadienoyl,2-hexadecanoyl, 18:2(9Z,12Z)/16:0) [chloroplast] + 0.00077696 Sulfoquinovosyldiacylglycerol (1-(9Z,12Z,15Z)-octadecatrienoyl,2-hexadecanoyl, 18:3(9Z,12Z,15Z)/16:0) [chloroplast] + 0.0064079 starch n=300 repeat units (80 repeat units amylose, 220 repeat units amylopectin, corresponds to maize starch) [chloroplast] + 0.0013286 Triacylglycerol (16:0/18:1(11Z)/16:0) [cytosol] + 0.0012854 Triacylglycerol (16:0/18:1(11Z)/18:0) [cytosol] + 0.0012884 Triacylglycerol (16:0/18:1(11Z)/18:1(11Z)) [cytosol] + 0.0012884 Triacylglycerol (16:0/18:1(11Z)/18:1(9Z)) [cytosol] + 0.0012945 Triacylglycerol (16:0/18:1(11Z)/18:3(5Z,9Z,12Z)) [cytosol] + 0.0012975 Triacylglycerol (16:0/18:1(11Z)/18:4(5Z,9Z,12Z,15Z)) [cytosol] + 0.0013286 Triacylglycerol (16:0/18:1(9Z)/16:0) [cytosol] + 0.0012854 Triacylglycerol (16:0/18:1(9Z)/18:0) [cytosol] + 0.0012884 Triacylglycerol (16:0/18:1(9Z)/18:1(11Z)) [cytosol] + 0.0012884 Triacylglycerol (16:0/18:1(9Z)/18:1(9Z)) [cytosol] + 0.0012945 Triacylglycerol (16:0/18:1(9Z)/18:3(5Z,9Z,12Z)) [cytosol] + 0.0012975 Triacylglycerol (16:0/18:1(9Z)/18:4(5Z,9Z,12Z,15Z)) [cytosol] + 0.0012854 Triacylglycerol (18:0/18:1(9Z)/16:0) [cytosol] + 0.0012448 Triacylglycerol (18:0/18:1(9Z)/18:0) [cytosol] + 0.0012477 Triacylglycerol (18:0/18:1(9Z)/18:1(11Z)) [cytosol] + 0.0012477 Triacylglycerol (18:0/18:1(9Z)/18:1(9Z)) [cytosol] + 0.0012534 Triacylglycerol (18:0/18:1(9Z)/18:3(5Z,9Z,12Z)) [cytosol] + 0.0012562 Triacylglycerol (18:0/18:1(9Z)/18:4(5Z,9Z,12Z,15Z)) [cytosol] + 0.0012884 Triacylglycerol (18:1(11Z)/18:1(11Z)/16:0) [cytosol] + 0.0012477 Triacylglycerol (18:1(11Z)/18:1(11Z)/18:0) [cytosol] + 0.0012505 Triacylglycerol (18:1(11Z)/18:1(11Z)/18:1(11Z)) [cytosol] + 0.0012505 Triacylglycerol (18:1(11Z)/18:1(11Z)/18:1(9Z)) [cytosol] + 0.0012562 Triacylglycerol (18:1(11Z)/18:1(11Z)/18:3(5Z,9Z,12Z)) [cytosol] + 0.0012591 Triacylglycerol (18:1(11Z)/18:1(11Z)/18:4(5Z,9Z,12Z,15Z)) [cytosol] + 0.0012884 Triacylglycerol (18:1(11Z)/18:1(9Z)/16:0) [cytosol] + 0.0012477 Triacylglycerol (18:1(11Z)/18:1(9Z)/18:0) [cytosol] + 0.0012505 Triacylglycerol (18:1(11Z)/18:1(9Z)/18:1(11Z)) [cytosol] + 0.0012505 Triacylglycerol (18:1(11Z)/18:1(9Z)/18:1(9Z)) [cytosol] + 0.0012562 Triacylglycerol (18:1(11Z)/18:1(9Z)/18:3(5Z,9Z,12Z)) [cytosol] + 0.0012591 Triacylglycerol (18:1(11Z)/18:1(9Z)/18:4(5Z,9Z,12Z,15Z)) [cytosol] + 0.0012884 Triacylglycerol (18:1(9Z)/18:1(11Z)/16:0) [cytosol] + 0.0012477 Triacylglycerol (18:1(9Z)/18:1(11Z)/18:0) [cytosol] + 0.0012505 Triacylglycerol (18:1(9Z)/18:1(11Z)/18:1(11Z)) [cytosol] + 0.0012505 Triacylglycerol (18:1(9Z)/18:1(11Z)/18:1(9Z)) [cytosol] + 0.0012562 Triacylglycerol (18:1(9Z)/18:1(11Z)/18:3(5Z,9Z,12Z)) [cytosol] + 0.0012591 Triacylglycerol (18:1(9Z)/18:1(11Z)/18:4(5Z,9Z,12Z,15Z)) [cytosol] + 0.0012884 Triacylglycerol (18:1(9Z)/18:1(9Z)/16:0) [cytosol] + 0.0012477 Triacylglycerol (18:1(9Z)/18:1(9Z)/18:0) [cytosol] + 0.0012505 Triacylglycerol (18:1(9Z)/18:1(9Z)/18:1(11Z)) [cytosol] + 0.0012505 Triacylglycerol (18:1(9Z)/18:1(9Z)/18:1(9Z)) [cytosol] + 0.0012562 Triacylglycerol (18:1(9Z)/18:1(9Z)/18:3(5Z,9Z,12Z)) [cytosol] + 0.0012591 Triacylglycerol (18:1(9Z)/18:1(9Z)/18:4(5Z,9Z,12Z,15Z)) [cytosol] + 0.000223 Thiamine monophosphate [cytosol] + 0.034524 L-Threonyl-tRNA(Thr) [cytosol] + 0.0015915 L-Tryptophanyl-tRNA(Trp) [cytosol] + 0.0015915 L-Tyrosyl-tRNA(Tyr) [cytosol] + 0.058616 UTP [cytosol] + 0.064274 L-Valyl-tRNA(Val) [cytosol] + 2.7679e-06 Violaxanthin [thylakoid Lumen] + 2.3725e-06 Zeaxanthin [thylakoid Lumen] → 92.4 ADP [cytosol] + 92.4 H+ [cytosol] + 92.4 Phosphate [cytosol] + 0.27926 tRNA(Ala) [cytosol] + 0.093656 tRNA(Arg) [cytosol] + 0.069538 tRNA(Asn) [cytosol] + 0.069538 tRNA(Asp) [cytosol] + 0.012243 tRNA(Cys) [cytosol] + 0.09182 tRNA(Gln) [cytosol] + 0.09182 tRNA(Glu) [cytosol] + 0.11386 tRNA(Gly) [cytosol] + 0.012732 tRNA(His) [cytosol] + 0.037952 tRNA(Ile) [cytosol] + 0.093044 tRNA(Leu) [cytosol] + 0.030607 tRNA(Lys) [cytosol] + 0.012732 tRNA(Met) [cytosol] + 0.040034 tRNA(Phe) [cytosol] + 0.051909 tRNA(Pro) [cytosol] + 0.020813 tRNA(Ser) [cytosol] + 0.034524 tRNA(Thr) [cytosol] + 0.0015915 tRNA(Trp) [cytosol] + 0.0015915 tRNA(Tyr) [cytosol] + 0.064274 tRNA(Val) [cytosol]
   Note: additional rxns from iCre1355 model